A KEGG organism pathway
Organism: Corynebacterium sp. 21KM1197
Derived from the reference map by orthology, which does not show that the pathway is active here.
Only part of this genome's gene assignments is listed here.

Reactions:
L-Asparaginyl-tRNA(Asn) => L-Aspartyl-tRNA(Asn). L-Asparaginyl-tRNA(Asn) + L-Glutamate + Orthophosphate + ADP <=> L-Aspartyl-tRNA(Asn) + L-Glutamine + ATP + H2O (R04212, EC 6.3.5.6). Catalysed by aspartyl-tRNA(Asn)/glutamyl-tRNA(Gln) amidotransferase subunit B: gatB (OLW90_04830).
Glutaminyl-tRNA => L-Glutamyl-tRNA(Gln). Glutaminyl-tRNA + L-Glutamate + Orthophosphate + ADP <=> L-Glutamyl-tRNA(Gln) + L-Glutamine + ATP + H2O (R03905, EC 6.3.5.7). Catalysed by aspartyl-tRNA(Asn)/glutamyl-tRNA(Gln) amidotransferase subunit B: gatB.
L-Methionine => L-Methionyl-tRNA. ATP + L-Methionine + tRNA(Met) <=> AMP + Diphosphate + L-Methionyl-tRNA (R03659, EC 6.1.1.10). Catalysed by methionyl-tRNA synthetase: metG (OLW90_03470).
L-Glutamate => L-Glutamyl-tRNA(Glu). tRNA(Glu) + L-Glutamate + ATP <=> L-Glutamyl-tRNA(Glu) + Diphosphate + AMP (R05578, EC 6.1.1.17). Catalysed by glutamyl-tRNA synthetase: gltX (OLW90_04955).

This pathway is Aminoacyl-tRNA biosynthesis - Corynebacterium sp. 21KM1197.
KEGG pathway corm00970
Class: Genetic Information Processing > Translation
